One subsystem of 1314884.3 (emmamglass/ProbioticsAndWomensHealth), a genome-scale metabolic model of Lactobacillus acidophilus La-14: 5 reactions and 3 genes.
The model file names no subsystems; reactions are grouped by the subsystem or pathway that their identifiers have in BiGG, VMH, KEGG or MetaCyc, so a group may be only a fragment of its pathway.
Identifiers like lmoi:VV02_08280 are KEGG genes, often of other species, which seem to stand in for this genome's matching genes.

- (4S,7R)-4-Isopropenyl-7-methyl-2-oxo-oxepanone + H2O -> (3S)-6-Hydroxy-3-isopropenyl-heptanoate + H+ in the cytosol. 4-isopropenyl-7-methyloxepan-2-one lactonohydrolase (EC 3.1.1.83), encoded by lmoi:VV02_08280 or lmoi:VV02_16325.
- (+)-Limonene + NADPH + O2 + H+ -> Limonene oxide + H2O + NADP in the cytosol. limonene,NADPH:oxygen oxidoreductase (EC 1.14.13.107), encoded by paut:Pdca_37180.
- Limonene + NADH + O2 + H+ -> (4S)-Limonene-1,2-epoxide + H2O + NAD in the cytosol. (S)-limonene,NADH:oxygen oxidoreductase (EC 1.14.13.107), encoded by paut:Pdca_37180.
- NADH + O2 + H+ + (+)-Limonene -> H2O + NAD + Limonene oxide in the cytosol. Limonene 1,2-Monooxygenase (EC 1.14.13.107), encoded by paut:Pdca_37180.
- NADPH + O2 + H+ + Limonene -> H2O + NADP + (4S)-Limonene-1,2-epoxide in the cytosol. (S)-limonene,NADPH:oxygen oxidoreductase (EC 1.14.13.107), encoded by paut:Pdca_37180.

Subsystem: Limonene and pinene degradation